Path2Models BMID000000140407: Fatty acid degradation
Organism: Streptococcus pyogenes serotype M12 (strain MGAS9429)
6 reactions and 10 genes.
The model assigns no subsystems; reactions are grouped by the KEGG pathway of their KEGG reaction, so a group may be only a fragment of its pathway. Arrows are two-way because the pipeline did not curate directions.

1. butanoyl-CoA:acetyl-CoA C-butanoyltransferase, EC 2.3.1.155, 2.3.1.16, 2.3.1.9
   CoA + 3-oxohexanoyl-CoA ⇌ acetyl-CoA(4-) + butanoyl-CoA  (intracellular)
   Genes: MGAS9429_Spy0121 or MGAS9429_Spy0431 or MGAS9429_Spy1339
   KEGG R01177

2. Acetyl-CoA:acetyl-CoA C-acetyltransferase, EC 2.3.1.16, 2.3.1.9
   CoA + acetoacetyl-CoA(4-) ⇌ 2 acetyl-CoA(4-)  (intracellular)
   Genes: MGAS9429_Spy0121 or MGAS9429_Spy0431 or MGAS9429_Spy1339
   KEGG R00238

3. primary_alcohol:NAD+ oxidoreductase, EC 1.1.1.1, 1.1.1.71
   H(+) + NADH(2-) + aldehyde ⇌ NAD(+) + a primary alcohol  (intracellular)
   Genes: MGAS9429_Spy0040 or MGAS9429_Spy0041 or MGAS9429_Spy0953 or MetaCyc_GHLY_74_MONOMER or MetaCyc_GHLY_75_MONOMER
   KEGG R00623, R07326

4. Palmitate:CoA ligase (AMP-forming), EC 6.2.1.12, 6.2.1.3
   diphosphate(3-) + AMP + palmitoyl-CoA ⇌ palmitate + CoA + ATP  (intracellular)
   Genes: MGAS9429_Spy0432
   KEGG R01280

5. (S)-Hydroxydecanoyl-CoA hydro-lyase, EC 4.2.1.17, 4.2.1.74
   H2O + trans-dec-2-enoyl-CoA ⇌ (S)-3-hydroxydecanoyl-CoA  (intracellular)
   Genes: MetaCyc_GHLY_1570_MONOMER
   KEGG R04744

6. (S)-3-Hydroxybutanoyl-CoA hydro-lyase, EC 4.2.1.-, 4.2.1.116, 4.2.1.17, 4.2.1.55
   H2O + crotonoyl-CoA(4-) ⇌ (S)-3-hydroxybutanoyl-CoA(4-)  (intracellular)
   KEGG R03026

Genes: MGAS9429_Spy0121, MGAS9429_Spy0431, MGAS9429_Spy1339, MGAS9429_Spy0040, MGAS9429_Spy0041, MGAS9429_Spy0953, MetaCyc_GHLY_74_MONOMER, MetaCyc_GHLY_75_MONOMER, MGAS9429_Spy0432, MetaCyc_GHLY_1570_MONOMER